Phosphonate and phosphinate metabolism in Synechocystis sp. PCC 6803
Subsystem of Path2Models BMID000000142211, a genome-scale metabolic model of Synechocystis sp. PCC 6803. It holds 1 reaction and 1 gene.
The model assigns no subsystems; reactions are grouped by the KEGG pathway of their KEGG reaction, so a group may be only a fragment of its pathway. Arrows are two-way because the pipeline did not curate directions.

1. acetyl-CoA:demethylphosphinothricin N-acetyltransferase (MNXR18463_i), EC 2.3.1.-
   H(+) + CoA + N-acetyl demethylphosphinothricin <-> acetyl-CoA(4-) + demethyl-phosphinothricin  (intracellular)
   Genes: SYNGTS_0478